Glycolysis / Gluconeogenesis - Wolbachia endosymbiont of Drosophila mauritiana
KEGG pathway wdm00010
Organism: Wolbachia endosymbiont of Drosophila mauritiana (Prokaryotes > Bacteria > Alphaproteobacteria > Wolbachia)
Projected from a reference pathway through KEGG orthologs, so not all of it need apply to this organism.
Class: Metabolism > Carbohydrate metabolism

[Pyruvate oxidation, pyruvate => acetyl-CoA (module M00307, complete in this genome)]
Step 1: Pyruvate + Thiamin diphosphate => 2-(alpha-Hydroxyethyl)thiamine diphosphate. Pyruvate + Thiamin diphosphate <=> 2-(alpha-Hydroxyethyl)thiamine diphosphate + CO2 (R00014, EC 1.2.4.1). Catalysed by pyruvate dehydrogenase E1 component subunit alpha: pdhA (EJB00_03670); pyruvate dehydrogenase E1 component subunit beta: EJB00_02415.
Step 2: 2-(alpha-Hydroxyethyl)thiamine diphosphate + Enzyme N6-(lipoyl)lysine <=> [Dihydrolipoyllysine-residue acetyltransferase] S-acetyldihydrolipoyllysine + Thiamin diphosphate (R03270, EC 1.2.4.1). Catalysed by pyruvate dehydrogenase E1 component subunit alpha: pdhA; pyruvate dehydrogenase E1 component subunit beta: EJB00_02415.
Step 3: [Dihydrolipoyllysine-residue acetyltransferase] S-acetyldihydrolipoyllysine <=> Acetyl-CoA + Enzyme N6-(dihydrolipoyl)lysine. Acetyl-CoA + Enzyme N6-(dihydrolipoyl)lysine <=> CoA + [Dihydrolipoyllysine-residue acetyltransferase] S-acetyldihydrolipoyllysine (R02569, EC 2.3.1.12). Catalysed by pyruvate dehydrogenase E2 component (dihydrolipoyllysine-residue acetyltransferase): EJB00_05840.
- Alternative to steps 1-3: Pyruvate => Acetyl-CoA. Pyruvate + CoA + NAD+ <=> Acetyl-CoA + CO2 + NADH + H+ (R00209, EC 1.2.1.104). Catalysed by pyruvate dehydrogenase E1 component subunit alpha: pdhA; pyruvate dehydrogenase E1 component subunit beta: EJB00_02415; dihydrolipoyl dehydrogenase: lpdA (EJB00_03685), lpdA (EJB00_00655); pyruvate dehydrogenase E2 component (dihydrolipoyllysine-residue acetyltransferase): EJB00_05840.
Step 4: Enzyme N6-(dihydrolipoyl)lysine <=> Enzyme N6-(lipoyl)lysine. Enzyme N6-(dihydrolipoyl)lysine + NAD+ <=> Enzyme N6-(lipoyl)lysine + NADH + H+ (R07618, EC 1.8.1.4). Catalysed by dihydrolipoyl dehydrogenase: lpdA.

[Gluconeogenesis, oxaloacetate => fructose-6P (module M00003, partly present)]
Step 1: Oxaloacetate => Phosphoenolpyruvate. Reaction R00431 or R00726 or R00341. No gene is listed for this step.
Step 2: Phosphoenolpyruvate <=> 2-Phospho-D-glycerate. 2-Phospho-D-glycerate <=> Phosphoenolpyruvate + H2O (R00658, EC 4.2.1.11). Catalysed by enolase 1/2/3: EJB00_02635.
Step 3: 2-Phospho-D-glycerate <=> 3-Phospho-D-glycerate (R01518, EC 5.4.2.12). Catalysed by 2,3-bisphosphoglycerate-independent phosphoglycerate mutase: EJB00_04790.
Step 4: 3-Phospho-D-glycerate <=> 3-Phospho-D-glyceroyl phosphate. ATP + 3-Phospho-D-glycerate <=> ADP + 3-Phospho-D-glyceroyl phosphate (R01512, EC 2.7.2.3). Catalysed by phosphoglycerate kinase: EJB00_06065.
Step 5: 3-Phospho-D-glyceroyl phosphate <=> D-Glyceraldehyde 3-phosphate. D-Glyceraldehyde 3-phosphate + Orthophosphate + NAD+ <=> 3-Phospho-D-glyceroyl phosphate + NADH + H+ (R01061, EC 1.2.1.12). Catalysed by glyceraldehyde 3-phosphate dehydrogenase (phosphorylating): gap (EJB00_02825).
Step 6: D-Glyceraldehyde 3-phosphate <=> Glycerone phosphate (R01015, EC 5.3.1.1). Catalysed by triosephosphate isomerase (TIM): EJB00_04550.
Step 7: Glycerone phosphate + D-Glyceraldehyde 3-phosphate <=> D-Fructose 1,6-bisphosphate. D-Fructose 1,6-bisphosphate <=> Glycerone phosphate + D-Glyceraldehyde 3-phosphate (R01068, EC 4.1.2.13). Catalysed by fructose-bisphosphate aldolase, class I: EJB00_01135.
Step 8: D-Fructose 1,6-bisphosphate => D-Fructose 6-phosphate. D-Fructose 1,6-bisphosphate + H2O <=> D-Fructose 6-phosphate + Orthophosphate (R00762, EC 3.1.3.11). Catalysed by fructose-1,6-bisphosphatase II: glpX (EJB00_03580).

[Further reactions]
- Pyruvate <=> Phosphoenolpyruvate. ATP + Pyruvate + Orthophosphate <=> AMP + Phosphoenolpyruvate + Diphosphate (R00206, EC 2.7.9.1). Catalysed by pyruvate, orthophosphate dikinase: EJB00_01735.

[Modules complete in this genome]
- Pyruvate oxidation, pyruvate => acetyl-CoA (M00307)
